One subsystem of Desulfovibrio_8 (cgj-tang/MAMBO_MCMC_run), a genome-scale metabolic model of an organism or community that the file does not name: 10 reactions and 19 genes.
The model file names no subsystems; reactions are grouped by the subsystem or pathway that their identifiers have in BiGG, VMH, KEGG or MetaCyc, so a group may be only a fragment of its pathway.

reaction | equation | compartment | EC | gene rule | PMID
L-1-Pyrroline-5-carboxylate:NAD+ oxidoreductase | 2 H2O + NAD + 1-Pyrroline-5-carboxylate <=> NADH + L-Glutamate + H+ | cytosol_0 | 1.5.1.12 | kb|g.3574.peg.1463 | -
L-Glutamate:ammonia ligase (ADP-forming) | ATP + NH3 + L-Glutamate <=> ADP + Phosphate + L-Glutamine + H+ | cytosol_0 | 6.3.1.2 | (kb|g.3574.peg.299) or (kb|g.3574.peg.1783) | -
L-Glutamine:D-fructose-6-phosphate aminotransferase (hexose | L-Glutamine + D-fructose-6-phosphate <=> L-Glutamate + D-Glucosamine phosphate | cytosol_0 | 2.6.1.16 | kb|g.3574.peg.32 | -
L-Aspartate:2-oxoglutarate aminotransferase | 2-Oxoglutarate + L-Aspartate <=> L-Glutamate + Oxaloacetate | cytosol_0 | 2.6.1.1 | (kb|g.3574.peg.346) or (kb|g.3574.peg.327) or (kb|g.3574.peg.2294) or (kb|g.3574.peg.1055) | -
L-Glutamate:NADP+ oxidoreductase (transaminating) | NADP + 2 L-Glutamate <=> NADPH + 2-Oxoglutarate + L-Glutamine + H+ | cytosol_0 | 1.4.1.13 | (kb|g.3574.peg.1655) and ((kb|g.3574.peg.1136) or (kb|g.3574.peg.3129) or (kb|g.3574.peg.2719)) | -
L-Aspartic acid:oxygen oxidoreductase (deaminating) | H2O + O2 + L-Aspartate => NH3 + H2O2 + Oxaloacetate | cytosol_0 | 1.4.3.16, 1.4.3.2 | (kb|g.3574.peg.2261) or (kb|g.3574.peg.1962) | -
L-Citrulline:L-aspartate ligase (AMP-forming) | ATP + L-Aspartate + Citrulline <=> PPi + AMP + L-Argininosuccinate | cytosol_0 | 6.3.4.5 | kb|g.3574.peg.2367 | -
N-(L-Argininosuccinate) arginie-lyase | L-Argininosuccinate <=> L-Arginine + Fumarate | cytosol_0 | 4.3.2.1 | kb|g.3574.peg.2483 | -
L-Aspartate ammonia-lyase | L-Aspartate <=> NH3 + Fumarate | cytosol_0 | 3.5.1.38, 4.3.1.1 | kb|g.3574.peg.3469 | -
L-Alanine:NAD+ oxidoreductase (deaminating) | H2O + NAD + L-Alanine <=> NADH + NH3 + Pyruvate + H+ | cytosol_0 | 1.4.1.1 | (kb|g.3574.peg.2408) or (kb|g.3574.peg.1393) | -

Subsystem: Alanine, aspartate and glutamate metabolism